new_model_v3 (LewisLabUCSD/celegans_reconciliation): sucrose degradation
Organism: an organism or community that the file does not name
6 reactions and 3 genes.

reaction | equation | compartment | EC | gene rule | PMID
D Fructose 1 phosphate D glyceraldehyde 3 phosphate lyase | fructose-1-phosphate <=> Dihydroxyacetone phosphate + D-Glyceraldehyde | nucleus | 4.1.2.13 | T05D4.1 | -
Sucrose α-glucosidase | H2O + Sucrose => alpha-D-Glucose + Beta-D-fructose | cytosol | 3.2.1.48 | - | -
sucrose glucohydrolase | H2O + Sucrose <=> alpha-D-Glucose + Beta-D-fructose | cytosol | 3.2.1.20 | (R05F9.12) or (D2096.3) | -
Ketohexokinase | ATP + Beta-D-fructose => ADP + fructose-1-phosphate | cytosol | 2.7.1.3 | - | -
D Fructose 1 phosphate D glyceraldehyde 3 phosphate lyase | fructose-1-phosphate <=> Dihydroxyacetone phosphate + D-Glyceraldehyde | cytosol | 4.1.2.13 | T05D4.1 | -
Triokinase | ATP + D-Glyceraldehyde => ADP + 2 H+ + Glyceraldehyde 3-phosphate | cytosol | 2.7.1.28 | - | -

Genes: T05D4.1, R05F9.12, D2096.3